Pathway: Biosynthesis of secondary metabolites - Okeanomitos corallinicola (part 1 of 2)
KEGG pathway ocf01110
Organism: Okeanomitos corallinicola (Prokaryotes > Bacteria > Cyanobacteriota > Okeanomitos)
The steps and any description are KEGG's general ones. This genome's genes are matched to them by orthology.
Only part of this genome's gene assignments is listed here.
Class: Pathway map

[Heme biosynthesis, plants and bacteria, glutamate => heme (module M00121, complete in this genome)]
Step 1: L-Glutamate <=> L-Glutamyl-tRNA(Glu). tRNA(Glu) + L-Glutamate + ATP <=> L-Glutamyl-tRNA(Glu) + Diphosphate + AMP (R05578, EC 6.1.1.17). Catalysed by glutamyl-tRNA synthetase: gltX (WJM97_15195).
Step 2: L-Glutamyl-tRNA(Glu) <=> (S)-4-Amino-5-oxopentanoate. Reaction R04109.
Step 3: (S)-4-Amino-5-oxopentanoate <=> 5-Aminolevulinate. 5-Aminolevulinate <=> (S)-4-Amino-5-oxopentanoate (R02272, EC 5.4.3.8). Catalysed by glutamate-1-semialdehyde 2,1-aminomutase: hemL (WJM97_10480).
Step 4: 5-Aminolevulinate <=> Porphobilinogen. 2 5-Aminolevulinate <=> Porphobilinogen + 2 H2O (R00036, EC 4.2.1.24). Catalysed by porphobilinogen synthase: hemB (WJM97_01470), hemB (WJM97_11355).
Step 5: Porphobilinogen <=> Hydroxymethylbilane. 4 Porphobilinogen + H2O <=> Hydroxymethylbilane + 4 Ammonia (R00084, EC 2.5.1.61). Catalysed by hydroxymethylbilane synthase: hemC (WJM97_04845).
Step 6: Hydroxymethylbilane <=> Uroporphyrinogen III. Reaction R03165.
Step 7: Uroporphyrinogen III <=> Coproporphyrinogen III. Uroporphyrinogen III <=> Coproporphyrinogen III + 4 CO2 (R03197, EC 4.1.1.37). Catalysed by uroporphyrinogen decarboxylase: hemE (WJM97_08875).
Step 8: Coproporphyrinogen III <=> Protoporphyrinogen IX. Coproporphyrinogen III + Oxygen <=> Protoporphyrinogen IX + 2 CO2 + 2 H2O (R03220, EC 1.3.3.3). Catalysed by coproporphyrinogen III oxidase: hemF (WJM97_17680). Alternatively: Coproporphyrinogen III + 2 S-Adenosyl-L-methionine <=> Protoporphyrinogen IX + 2 CO2 + 2 L-Methionine + 2 5'-Deoxyadenosine (R06895, EC 1.3.98.3). Catalysed by oxygen-independent coproporphyrinogen III oxidase: hemN (WJM97_05815).
Step 9: Protoporphyrinogen IX => Protoporphyrin. Protoporphyrinogen IX + 3 Acceptor <=> Protoporphyrin + 3 Reduced acceptor (R12605, EC 1.3.99.-). Catalysed by protoporphyrinogen IX oxidase: hemJ (WJM97_19180).
Step 10: Protoporphyrin <=> Heme. Reaction R00310.

[C5 isoprenoid biosynthesis, non-mevalonate pathway (module M00096, complete in this genome)]
Step 1: D-Glyceraldehyde 3-phosphate + Pyruvate <=> 1-Deoxy-D-xylulose 5-phosphate. Pyruvate + D-Glyceraldehyde 3-phosphate <=> 1-Deoxy-D-xylulose 5-phosphate + CO2 (R05636, EC 2.2.1.7). Catalysed by 1-deoxy-D-xylulose-5-phosphate synthase: dxs (WJM97_13160).
Step 2: 1-Deoxy-D-xylulose 5-phosphate <=> 2-C-Methyl-D-erythritol 4-phosphate. Reaction R05688.
Step 3: 2-C-Methyl-D-erythritol 4-phosphate <=> 4-(Cytidine 5'-diphospho)-2-C-methyl-D-erythritol. 2-C-Methyl-D-erythritol 4-phosphate + CTP <=> 4-(Cytidine 5'-diphospho)-2-C-methyl-D-erythritol + Diphosphate (R05633, EC 2.7.7.60). Catalysed by 2-C-methyl-D-erythritol 4-phosphate cytidylyltransferase: ispD (WJM97_08345).
Step 4: 4-(Cytidine 5'-diphospho)-2-C-methyl-D-erythritol <=> 2-Phospho-4-(cytidine 5'-diphospho)-2-C-methyl-D-erythritol. 4-(Cytidine 5'-diphospho)-2-C-methyl-D-erythritol + ATP <=> 2-Phospho-4-(cytidine 5'-diphospho)-2-C-methyl-D-erythritol + ADP (R05634, EC 2.7.1.148). Catalysed by 4-diphosphocytidyl-2-C-methyl-D-erythritol kinase: ispE (WJM97_15280).
Step 5: 2-Phospho-4-(cytidine 5'-diphospho)-2-C-methyl-D-erythritol <=> 2-C-Methyl-D-erythritol 2,4-cyclodiphosphate. 2-Phospho-4-(cytidine 5'-diphospho)-2-C-methyl-D-erythritol <=> 2-C-Methyl-D-erythritol 2,4-cyclodiphosphate + CMP (R05637, EC 4.6.1.12). Catalysed by 2-C-methyl-D-erythritol 2,4-cyclodiphosphate synthase: ispF (WJM97_03720).
Step 6: 2-C-Methyl-D-erythritol 2,4-cyclodiphosphate <=> 1-Hydroxy-2-methyl-2-butenyl 4-diphosphate. 2-C-Methyl-D-erythritol 2,4-cyclodiphosphate + 2 Reduced ferredoxin <=> 1-Hydroxy-2-methyl-2-butenyl 4-diphosphate + H2O + 2 Oxidized ferredoxin (R08689, EC 1.17.7.1). Catalysed by (E)-4-hydroxy-3-methylbut-2-enyl-diphosphate synthase: ispG (WJM97_08305). Alternatively: 1-Hydroxy-2-methyl-2-butenyl 4-diphosphate + H2O + Oxidized flavodoxin <=> 2-C-Methyl-D-erythritol 2,4-cyclodiphosphate + Reduced flavodoxin (R10859, EC 1.17.7.3). Catalysed by (E)-4-hydroxy-3-methylbut-2-enyl-diphosphate synthase: ispG.
Step 7: 1-Hydroxy-2-methyl-2-butenyl 4-diphosphate <=> Isopentenyl diphosphate. Reaction R05884.
Step 8: Isopentenyl diphosphate <=> Dimethylallyl diphosphate (R01123, EC 5.3.3.2). Catalysed by isopentenyl-diphosphate Delta-isomerase: fni (WJM97_06820).

[Phylloquinone biosynthesis, chorismate (+ phytyl-PP) => phylloquinol (module M00932, complete in this genome)]
Step 1: Chorismate <=> Isochorismate. Reaction R01717.
Step 2: Isochorismate <=> 2-Succinyl-5-enolpyruvyl-6-hydroxy-3-cyclohexene-1-carboxylate. Isochorismate + 2-Oxoglutarate <=> 2-Succinyl-5-enolpyruvyl-6-hydroxy-3-cyclohexene-1-carboxylate + CO2 (R08165, EC 2.2.1.9). Catalysed by 2-succinyl-5-enolpyruvyl-6-hydroxy-3-cyclohexene-1-carboxylate synthase: menD (WJM97_09805).
Step 3: 2-Succinyl-5-enolpyruvyl-6-hydroxy-3-cyclohexene-1-carboxylate <=> (1R,6R)-6-Hydroxy-2-succinylcyclohexa-2,4-diene-1-carboxylate. 2-Succinyl-5-enolpyruvyl-6-hydroxy-3-cyclohexene-1-carboxylate <=> (1R,6R)-6-Hydroxy-2-succinylcyclohexa-2,4-diene-1-carboxylate + Pyruvate (R08166, EC 4.2.99.20). Catalysed by 2-succinyl-6-hydroxy-2,4-cyclohexadiene-1-carboxylate synthase: menH (WJM97_00540).
Step 4: (1R,6R)-6-Hydroxy-2-succinylcyclohexa-2,4-diene-1-carboxylate <=> 2-Succinylbenzoate. 2-Succinylbenzoate + H2O <=> (1R,6R)-6-Hydroxy-2-succinylcyclohexa-2,4-diene-1-carboxylate (R04031, EC 4.2.1.113). Catalysed by o-succinylbenzoate synthase: WJM97_14475.
Step 5: 2-Succinylbenzoate <=> 2-Succinylbenzoyl-CoA. Reaction R04030.
Step 6: 2-Succinylbenzoyl-CoA <=> 1,4-Dihydroxy-2-naphthoyl-CoA. 2-Succinylbenzoyl-CoA <=> 1,4-Dihydroxy-2-naphthoyl-CoA + H2O (R07263, EC 4.1.3.36). Catalysed by naphthoate synthase: menB (WJM97_16725).
Step 7: 1,4-Dihydroxy-2-naphthoyl-CoA <=> 1,4-Dihydroxy-2-naphthoate. Reaction R07262.
Step 8: 1,4-Dihydroxy-2-naphthoate => 2-Carboxy-1,4-naphthoquinone. Reaction R12254.
Step 9: 2-Carboxy-1,4-naphthoquinone + Phytyl diphosphate <=> 2-Phytyl-1,4-naphthoquinone. Phytyl diphosphate + 2-Carboxy-1,4-naphthoquinone <=> 2-Phytyl-1,4-naphthoquinone + Diphosphate + CO2 (R12255, EC 2.5.1.130). Catalysed by 2-carboxy-1,4-naphthoquinone phytyltransferase: menA (WJM97_14470).
Step 10: 2-Phytyl-1,4-naphthoquinone <=> Demethylphylloquinol. Reaction R11061.
Step 11: Demethylphylloquinol <=> Phylloquinol. Demethylphylloquinol + S-Adenosyl-L-methionine <=> Phylloquinol + S-Adenosyl-L-homocysteine (R04994, EC 2.1.1.329). Catalysed by demethylphylloquinol methyltransferase: ubiE (WJM97_06075).

[Lysine biosynthesis, DAP aminotransferase pathway, aspartate => lysine (module M00527, complete in this genome)]
Step 1: L-Aspartate <=> 4-Phospho-L-aspartate. Reaction R00480.
Step 2: 4-Phospho-L-aspartate <=> L-Aspartate 4-semialdehyde. Reaction R02291.
Step 3: L-Aspartate 4-semialdehyde <=> (2S,4S)-4-Hydroxy-2,3,4,5-tetrahydrodipicolinate. L-Aspartate 4-semialdehyde + Pyruvate <=> (2S,4S)-4-Hydroxy-2,3,4,5-tetrahydrodipicolinate + H2O (R10147, EC 4.3.3.7). Catalysed by 4-hydroxy-tetrahydrodipicolinate synthase: dapA (WJM97_12280).
Step 4: (2S,4S)-4-Hydroxy-2,3,4,5-tetrahydrodipicolinate <=> 2,3,4,5-Tetrahydrodipicolinate. 2,3,4,5-Tetrahydrodipicolinate + NAD+ + H2O <=> (2S,4S)-4-Hydroxy-2,3,4,5-tetrahydrodipicolinate + NADH + H+ (R04198, EC 1.17.1.8). Catalysed by 4-hydroxy-tetrahydrodipicolinate reductase: dapB (WJM97_04985). Alternatively: 2,3,4,5-Tetrahydrodipicolinate + NADP+ + H2O <=> (2S,4S)-4-Hydroxy-2,3,4,5-tetrahydrodipicolinate + NADPH + H+ (R04199, EC 1.17.1.8). Catalysed by 4-hydroxy-tetrahydrodipicolinate reductase: dapB.
Step 5: 2,3,4,5-Tetrahydrodipicolinate <=> LL-2,6-Diaminoheptanedioate. Reaction R07613.
Step 6: LL-2,6-Diaminoheptanedioate <=> meso-2,6-Diaminoheptanedioate (R02735, EC 5.1.1.7). Catalysed by diaminopimelate epimerase: dapF (WJM97_01945).
Step 7: meso-2,6-Diaminoheptanedioate <=> L-Lysine. meso-2,6-Diaminoheptanedioate <=> L-Lysine + CO2 (R00451, EC 4.1.1.20). Catalysed by diaminopimelate decarboxylase: WJM97_14385.

[dTDP-L-Rha biosynthesis, Glc-1P => dTDP-L-Rha (module M00793, complete in this genome)]
Step 1: D-Glucose 1-phosphate <=> dTDP-glucose. dTTP + D-Glucose 1-phosphate <=> Diphosphate + dTDP-glucose (R02328, EC 2.7.7.24). Catalysed by glucose-1-phosphate thymidylyltransferase: rfbA (WJM97_00955).
Step 2: dTDP-glucose <=> dTDP-4-oxo-6-deoxy-D-glucose. dTDP-glucose <=> dTDP-4-oxo-6-deoxy-D-glucose + H2O (R06513, EC 4.2.1.46). Catalysed by dTDP-glucose 4,6-dehydratase: rfbB (WJM97_00950).
Step 3: dTDP-4-oxo-6-deoxy-D-glucose <=> dTDP-4-dehydro-beta-L-rhamnose (R06514, EC 5.1.3.13). Catalysed by dTDP-4-dehydrorhamnose 3,5-epimerase: rfbC (WJM97_00960), rfbC (WJM97_06640).
Step 4: dTDP-4-dehydro-beta-L-rhamnose <=> dTDP-L-rhamnose. dTDP-L-rhamnose + NADP+ <=> dTDP-4-dehydro-beta-L-rhamnose + NADPH + H+ (R02777, EC 1.1.1.133). Catalysed by dTDP-4-dehydrorhamnose reductase: rfbD (WJM97_00965).

[Ornithine-ammonia cycle (module M00978, complete in this genome)]
Step 1: Ammonia <=> L-Glutamine. ATP + L-Glutamate + Ammonia <=> ADP + Orthophosphate + L-Glutamine (R00253, EC 6.3.1.2). Catalysed by glutamine synthetase: glnA (WJM97_03970).
Step 2: L-Glutamine <=> Carbamoyl phosphate. 2 ATP + L-Glutamine + HCO3- + H2O <=> 2 ADP + Orthophosphate + L-Glutamate + Carbamoyl phosphate (R00575, EC 6.3.5.5). Catalysed by carbamoyl-phosphate synthase large subunit: carB (WJM97_18730); carbamoyl-phosphate synthase small subunit: carA (WJM97_18750).
Step 3: Carbamoyl phosphate <=> L-Citrulline. Carbamoyl phosphate + L-Ornithine <=> Orthophosphate + L-Citrulline (R01398, EC 2.1.3.3). Catalysed by ornithine carbamoyltransferase: argF (WJM97_14910).
Step 4: L-Citrulline <=> N-(L-Arginino)succinate. Reaction R01954.
Step 5: N-(L-Arginino)succinate <=> L-Arginine. N-(L-Arginino)succinate <=> Fumarate + L-Arginine (R01086, EC 4.3.2.1). Catalysed by argininosuccinate lyase: argH (WJM97_04155).
Step 6: L-Arginine <=> CO2 + Ammonia. Reaction R13308.

[Zeaxanthin biosynthesis, lycopene => beta-carotene => zeaxanthin (module M01045, complete in this genome)]
Step 1: Lycopene <=> gamma-Carotene (R05341, EC 5.5.1.19). Catalysed by lycopene cyclase CruA: WJM97_00800; lycopene cyclase CruP: WJM97_18300.
Step 2: gamma-Carotene <=> beta-Carotene (R03824, EC 5.5.1.19). Catalysed by lycopene cyclase CruA: WJM97_00800; lycopene cyclase CruP: WJM97_18300.
Step 3: beta-Carotene <=> beta-Cryptoxanthin. beta-Carotene + 2 Reduced ferredoxin + H+ + Oxygen <=> beta-Cryptoxanthin + 2 Oxidized ferredoxin + H2O (R07558, EC 1.14.13.-). Catalysed by beta-carotene hydroxylase: crtR (WJM97_04350).
Step 4: beta-Cryptoxanthin <=> Zeaxanthin. beta-Cryptoxanthin + 2 Reduced ferredoxin + H+ + Oxygen <=> Zeaxanthin + 2 Oxidized ferredoxin + H2O (R07559, EC 1.14.13.-). Catalysed by beta-carotene hydroxylase: crtR.

[Tryptophan biosynthesis, chorismate => tryptophan (module M00023, complete in this genome)]
Step 1: Chorismate <=> Anthranilate. Chorismate + Ammonia <=> Anthranilate + Pyruvate + H2O (R00985, EC 4.1.3.27). Catalysed by anthranilate synthase component I: trpE (WJM97_10195). Alternatively: Chorismate + L-Glutamine <=> Anthranilate + Pyruvate + L-Glutamate (R00986, EC 4.1.3.27). Catalysed by anthranilate synthase component I: trpE.
Step 2: Anthranilate <=> N-(5-Phospho-D-ribosyl)anthranilate. Reaction R01073.
Step 3: N-(5-Phospho-D-ribosyl)anthranilate <=> 1-(2-Carboxyphenylamino)-1-deoxy-D-ribulose 5-phosphate. Reaction R03509.
Step 4: 1-(2-Carboxyphenylamino)-1-deoxy-D-ribulose 5-phosphate <=> Indoleglycerol phosphate. Reaction R03508.
Step 5: Indoleglycerol phosphate <=> L-Tryptophan. L-Serine + Indoleglycerol phosphate <=> L-Tryptophan + D-Glyceraldehyde 3-phosphate + H2O (R02722, EC 4.2.1.20). Catalysed by tryptophan synthase alpha chain: trpA (WJM97_18365).

[C10-C20 isoprenoid biosynthesis, bacteria (module M00364, complete in this genome)]
Step 1: Dimethylallyl diphosphate + Isopentenyl diphosphate <=> Geranyl diphosphate. Dimethylallyl diphosphate + Isopentenyl diphosphate <=> Diphosphate + Geranyl diphosphate (R01658, EC 2.5.1.1). Catalysed by geranylgeranyl diphosphate synthase, type II: crtE (WJM97_08445).
Step 2: Geranyl diphosphate + Isopentenyl diphosphate <=> trans,trans-Farnesyl diphosphate. Geranyl diphosphate + Isopentenyl diphosphate <=> Diphosphate + trans,trans-Farnesyl diphosphate (R02003, EC 2.5.1.10). Catalysed by geranylgeranyl diphosphate synthase, type II: crtE.
Step 3: trans,trans-Farnesyl diphosphate + Isopentenyl diphosphate <=> Geranylgeranyl diphosphate. trans,trans-Farnesyl diphosphate + Isopentenyl diphosphate <=> Diphosphate + Geranylgeranyl diphosphate (R02061, EC 2.5.1.29). Catalysed by geranylgeranyl diphosphate synthase, type II: crtE.

[Leucine biosynthesis, 2-oxoisovalerate => 2-oxoisocaproate (module M00432, complete in this genome)]
Step 1: 3-Methyl-2-oxobutanoic acid + Acetyl-CoA <=> alpha-Isopropylmalate. Reaction R01213.
Step 2: alpha-Isopropylmalate <=> (2R,3S)-3-Isopropylmalate. alpha-Isopropylmalate <=> 2-Isopropylmaleate + H2O (R03968, EC 4.2.1.33). Catalysed by 3-isopropylmalate/(R)-2-methylmalate dehydratase large subunit: leuC (WJM97_15045); 3-isopropylmalate/(R)-2-methylmalate dehydratase small subunit: leuD (WJM97_15035). Then: (2R,3S)-3-Isopropylmalate <=> 2-Isopropylmaleate + H2O (R04001, EC 4.2.1.33). Catalysed by 3-isopropylmalate/(R)-2-methylmalate dehydratase large subunit: leuC; 3-isopropylmalate/(R)-2-methylmalate dehydratase small subunit: leuD.
Step 3: (2R,3S)-3-Isopropylmalate => 4-Methyl-2-oxopentanoate. (2R,3S)-3-Isopropylmalate + NAD+ <=> (2S)-2-Isopropyl-3-oxosuccinate + NADH + H+ (R04426, EC 1.1.1.85). Catalysed by 3-isopropylmalate dehydrogenase: leuB (WJM97_12180). Then: 4-Methyl-2-oxopentanoate + CO2 <=> (2S)-2-Isopropyl-3-oxosuccinate (R01652). Non-enzymatic.

[Lycopene biosynthesis, geranylgeranyl-PP => lycopene (module M00097, partly present)]
Step 1: Geranylgeranyl diphosphate <=> Prephytoene diphosphate. 2 Geranylgeranyl diphosphate <=> Diphosphate + Prephytoene diphosphate (R02065, EC 2.5.1.32). Catalysed by 15-cis-phytoene synthase: crtB (WJM97_02270).
Step 2: Prephytoene diphosphate <=> 15-cis-Phytoene. Prephytoene diphosphate <=> Diphosphate + 15-cis-Phytoene (R04218, EC 2.5.1.32). Catalysed by 15-cis-phytoene synthase: crtB.
Step 3: 15-cis-Phytoene <=> 15,9'-dicis-Phytofluene. 15-cis-Phytoene + Plastoquinone <=> 15,9'-dicis-Phytofluene + Plastoquinol (R09653, EC 1.3.5.5). Catalysed by 15-cis-phytoene desaturase: pds (WJM97_02265).
Step 4: 15,9'-dicis-Phytofluene <=> 9,15,9'-tricis-zeta-Carotene. 15,9'-dicis-Phytofluene + Plastoquinone <=> 9,15,9'-tricis-zeta-Carotene + Plastoquinol (R09654, EC 1.3.5.5). Catalysed by 15-cis-phytoene desaturase: pds.
Step 5: 9,15,9'-tricis-zeta-Carotene <=> 9,9'-dicis-zeta-Carotene. Reaction R09655.
Step 6: 9,9'-dicis-zeta-Carotene <=> 7,9,9'-tricis-Neurosporene. 9,9'-dicis-zeta-Carotene + Quinone <=> 7,9,9'-tricis-Neurosporene + Hydroquinone (R09656, EC 1.3.5.6). Catalysed by zeta-carotene desaturase: zds (WJM97_09120).
Step 7: 7,9,9'-tricis-Neurosporene <=> 7,9,7',9'-tetracis-Lycopene. 7,9,9'-tricis-Neurosporene + Quinone <=> 7,9,7',9'-tetracis-Lycopene + Hydroquinone (R09658, EC 1.3.5.6). Catalysed by zeta-carotene desaturase: zds.
Step 8: 7,9,7',9'-tetracis-Lycopene <=> Lycopene (R07512, EC 5.2.1.13). Catalysed by prolycopene isomerase: crtH (WJM97_08715).
Step 9: From the product of step 2: 15-cis-Phytoene <=> all-trans-Phytofluene. Reaction R09692.
Step 10: all-trans-Phytofluene <=> all-trans-zeta-Carotene. all-trans-Phytofluene + Acceptor <=> all-trans-zeta-Carotene + Reduced acceptor (R04787, EC 1.3.5.5). Catalysed by 15-cis-phytoene desaturase: pds.
Step 11: all-trans-zeta-Carotene <=> all-trans-Neurosporene. all-trans-zeta-Carotene + Reduced acceptor + Oxygen <=> all-trans-Neurosporene + 2 H2O + Acceptor (R04798, EC 1.3.5.6). Catalysed by zeta-carotene desaturase: zds.
Step 12: all-trans-Neurosporene <=> Lycopene. all-trans-Neurosporene + Reduced acceptor + Oxygen <=> Lycopene + Acceptor + 2 H2O (R04800, EC 1.3.5.6). Catalysed by zeta-carotene desaturase: zds.

[Valine/isoleucine biosynthesis, pyruvate => valine / 2-oxobutanoate => isoleucine (module M00019, partly present)]
Step 1: Pyruvate <=> (S)-2-Acetolactate. (S)-2-Acetolactate + CO2 <=> 2 Pyruvate (R00226, EC 2.2.1.6). Catalysed by acetolactate synthase I/III small subunit: ilvN (WJM97_03165).
Step 2: (S)-2-Acetolactate <=> 3-Hydroxy-3-methyl-2-oxobutanoic acid (R05071, EC 1.1.1.86). Catalysed by ketol-acid reductoisomerase: ilvC (WJM97_10585).
Step 3: 3-Hydroxy-3-methyl-2-oxobutanoic acid <=> (R)-2,3-Dihydroxy-3-methylbutanoate. (R)-2,3-Dihydroxy-3-methylbutanoate + NADP+ <=> 3-Hydroxy-3-methyl-2-oxobutanoic acid + NADPH + H+ (R04440, EC 1.1.1.86). Catalysed by ketol-acid reductoisomerase: ilvC.
- Alternative to steps 2-3: (S)-2-Acetolactate => (R)-2,3-Dihydroxy-3-methylbutanoate. (R)-2,3-Dihydroxy-3-methylbutanoate + NADP+ <=> (S)-2-Acetolactate + NADPH + H+ (R04439, EC 1.1.1.86). Catalysed by ketol-acid reductoisomerase: ilvC.
Step 4: (R)-2,3-Dihydroxy-3-methylbutanoate <=> 3-Methyl-2-oxobutanoic acid. (R)-2,3-Dihydroxy-3-methylbutanoate <=> 3-Methyl-2-oxobutanoic acid + H2O (R04441, EC 4.2.1.9). Catalysed by dihydroxy-acid dehydratase: ilvD (WJM97_04875).
Step 5: 3-Methyl-2-oxobutanoic acid <=> L-Valine. Reaction R01214.
Step 6: New starting compound: 2-Oxobutanoate <=> (S)-2-Aceto-2-hydroxybutanoate. Pyruvate + 2-Oxobutanoate <=> (S)-2-Aceto-2-hydroxybutanoate + CO2 (R08648, EC 2.2.1.6). Catalysed by acetolactate synthase I/III small subunit: ilvN.
Step 7: (S)-2-Aceto-2-hydroxybutanoate <=> (R)-3-Hydroxy-3-methyl-2-oxopentanoate (R05069, EC 1.1.1.86). Catalysed by ketol-acid reductoisomerase: ilvC.
Step 8: (R)-3-Hydroxy-3-methyl-2-oxopentanoate <=> (R)-2,3-Dihydroxy-3-methylpentanoate. (R)-2,3-Dihydroxy-3-methylpentanoate + NADP+ <=> (R)-3-Hydroxy-3-methyl-2-oxopentanoate + NADPH + H+ (R05068, EC 1.1.1.86). Catalysed by ketol-acid reductoisomerase: ilvC.
Step 9: (R)-2,3-Dihydroxy-3-methylpentanoate <=> (S)-3-Methyl-2-oxopentanoic acid. (R)-2,3-Dihydroxy-3-methylpentanoate <=> (S)-3-Methyl-2-oxopentanoic acid + H2O (R05070, EC 4.2.1.9). Catalysed by dihydroxy-acid dehydratase: ilvD.
Step 10: (S)-3-Methyl-2-oxopentanoic acid <=> L-Isoleucine. Reaction R02199.

[Histidine biosynthesis, PRPP => histidine (module M00026, partly present)]
Step 1: 5-Phospho-alpha-D-ribose 1-diphosphate <=> 1-(5-Phospho-D-ribosyl)-ATP. 1-(5-Phospho-D-ribosyl)-ATP + Diphosphate <=> ATP + 5-Phospho-alpha-D-ribose 1-diphosphate (R01071, EC 2.4.2.17). Catalysed by ATP phosphoribosyltransferase: hisG (WJM97_06745).
Step 2: 1-(5-Phospho-D-ribosyl)-ATP <=> Phosphoribosyl-AMP. 1-(5-Phospho-D-ribosyl)-ATP + H2O <=> Phosphoribosyl-AMP + Diphosphate (R04035, EC 3.6.1.31). Catalysed by phosphoribosyl-AMP cyclohydrolase / phosphoribosyl-ATP pyrophosphohydrolase: hisIE (WJM97_10490).
Step 3: Phosphoribosyl-AMP <=> 5-(5-Phospho-D-ribosylaminoformimino)-1-(5-phosphoribosyl)-imidazole-4-carboxamide. Phosphoribosyl-AMP + H2O <=> 5-(5-Phospho-D-ribosylaminoformimino)-1-(5-phosphoribosyl)-imidazole-4-carboxamide (R04037, EC 3.5.4.19). Catalysed by phosphoribosyl-AMP cyclohydrolase / phosphoribosyl-ATP pyrophosphohydrolase: hisIE.
Step 4: 5-(5-Phospho-D-ribosylaminoformimino)-1-(5-phosphoribosyl)-imidazole-4-carboxamide <=> N-(5'-Phospho-D-1'-ribulosylformimino)-5-amino-1-(5''-phospho-D-ribosyl)-4-imidazolecarboxamide (R04640, EC 5.3.1.16). Catalysed by phosphoribosylformimino-5-aminoimidazole carboxamide ribotide isomerase: hisA (WJM97_11260).
Step 5: N-(5'-Phospho-D-1'-ribulosylformimino)-5-amino-1-(5''-phospho-D-ribosyl)-4-imidazolecarboxamide <=> D-erythro-1-(Imidazol-4-yl)glycerol 3-phosphate. N-(5'-Phospho-D-1'-ribulosylformimino)-5-amino-1-(5''-phospho-D-ribosyl)-4-imidazolecarboxamide + L-Glutamine <=> D-erythro-1-(Imidazol-4-yl)glycerol 3-phosphate + 1-(5'-Phosphoribosyl)-5-amino-4-imidazolecarboxamide + L-Glutamate (R04558, EC 4.3.2.10). Catalysed by imidazole glycerol-phosphate synthase subunit HisF: hisF (WJM97_05030); imidazole glycerol-phosphate synthase subunit HisH: hisH (WJM97_08395).
Step 6: D-erythro-1-(Imidazol-4-yl)glycerol 3-phosphate <=> 3-(Imidazol-4-yl)-2-oxopropyl phosphate. D-erythro-1-(Imidazol-4-yl)glycerol 3-phosphate <=> 3-(Imidazol-4-yl)-2-oxopropyl phosphate + H2O (R03457, EC 4.2.1.19). Catalysed by imidazoleglycerol-phosphate dehydratase: hisB (WJM97_11850).
Step 7: 3-(Imidazol-4-yl)-2-oxopropyl phosphate <=> L-Histidinol phosphate. Reaction R03243.
Step 8: L-Histidinol phosphate <=> L-Histidinol. Reaction R03013.
Step 9: L-Histidinol <=> L-Histidinal. L-Histidinol + NAD+ <=> L-Histidinal + NADH + H+ (R03012, EC 1.1.1.23). Catalysed by histidinol dehydrogenase: hisD (WJM97_11885).
Step 10: L-Histidinal <=> L-Histidine. L-Histidinal + H2O + NAD+ <=> L-Histidine + NADH + H+ (R01163, EC 1.1.1.23). Catalysed by histidinol dehydrogenase: hisD.

[Shikimate pathway, phosphoenolpyruvate + erythrose-4P => chorismate (module M00022, partly present)]
Step 1: Phosphoenolpyruvate + D-Erythrose 4-phosphate <=> 2-Dehydro-3-deoxy-D-arabino-heptonate 7-phosphate. Phosphoenolpyruvate + D-Erythrose 4-phosphate + H2O <=> 2-Dehydro-3-deoxy-D-arabino-heptonate 7-phosphate + Orthophosphate (R01826, EC 2.5.1.54). Catalysed by 3-deoxy-7-phosphoheptulonate synthase: aroF (WJM97_05225).
Step 2: 2-Dehydro-3-deoxy-D-arabino-heptonate 7-phosphate <=> 3-Dehydroquinate. 2-Dehydro-3-deoxy-D-arabino-heptonate 7-phosphate <=> 3-Dehydroquinate + Orthophosphate (R03083, EC 4.2.3.4). Catalysed by 3-dehydroquinate synthase: aroB (WJM97_15370).
Step 3: 3-Dehydroquinate <=> 3-Dehydroshikimate. 3-Dehydroquinate <=> 3-Dehydroshikimate + H2O (R03084, EC 4.2.1.10). Catalysed by 3-dehydroquinate dehydratase II: aroQ (WJM97_05995).
Step 4: 3-Dehydroshikimate <=> Shikimate. Reaction R02413.
Step 5: Shikimate <=> Shikimate 3-phosphate. ATP + Shikimate <=> ADP + Shikimate 3-phosphate (R02412, EC 2.7.1.71). Catalysed by shikimate kinase: WJM97_22640.
Step 6: Shikimate 3-phosphate <=> 5-O-(1-Carboxyvinyl)-3-phosphoshikimate. Phosphoenolpyruvate + Shikimate 3-phosphate <=> Orthophosphate + 5-O-(1-Carboxyvinyl)-3-phosphoshikimate (R03460, EC 2.5.1.19). Catalysed by 3-phosphoshikimate 1-carboxyvinyltransferase: aroA (WJM97_07855).
Step 7: 5-O-(1-Carboxyvinyl)-3-phosphoshikimate <=> Chorismate. 5-O-(1-Carboxyvinyl)-3-phosphoshikimate <=> Chorismate + Orthophosphate (R01714, EC 4.2.3.5). Catalysed by chorismate synthase: aroC (WJM97_08850).

[Trehalose biosynthesis, D-glucose-1P => trehalose (module M00565, partly present)]
Step 1: D-Glucose 1-phosphate <=> ADP-glucose. ATP + D-Glucose 1-phosphate <=> Diphosphate + ADP-glucose (R00948, EC 2.7.7.27). Catalysed by glucose-1-phosphate adenylyltransferase: WJM97_17835.
Step 2: ADP-glucose <=> Amylose. ADP-glucose + Amylose <=> ADP + Amylose (R02421, EC 2.4.1.21). Catalysed by starch synthase: glgA (WJM97_04840), glgA (WJM97_16600).
Step 3: Amylose <=> Starch (R02110, EC 2.4.1.18). Catalysed by 1,4-alpha-glucan branching enzyme: glgB (WJM97_00305).
Step 4: Starch <=> Maltodextrin. Starch + n H2O <=> (n+1) Maltodextrin (R11261, EC 3.2.1.68). Catalysed by isoamylase: glgX (WJM97_09330).
Step 5: Maltodextrin <=> 1-alpha-D-[(1->4)-alpha-D-Glucosyl](n-1)-alpha-D-glucopyranoside. Reaction R01824.
Step 6: 1-alpha-D-[(1->4)-alpha-D-Glucosyl](n-1)-alpha-D-glucopyranoside <=> alpha,alpha-Trehalose. Reaction R11256.

[Pantothenate biosynthesis, valine/L-aspartate => pantothenate (module M00119, partly present)]
Step 1: L-Valine <=> 3-Methyl-2-oxobutanoic acid. Reaction R01214.
Step 2: 3-Methyl-2-oxobutanoic acid <=> 2-Dehydropantoate. 5,10-Methylenetetrahydrofolate + 3-Methyl-2-oxobutanoic acid + H2O <=> Tetrahydrofolate + 2-Dehydropantoate (R01226, EC 2.1.2.11). Catalysed by 3-methyl-2-oxobutanoate hydroxymethyltransferase: panB (WJM97_18390).
Step 3: 2-Dehydropantoate <=> (R)-Pantoate. Reaction R02472.
Step 4: New starting compound: L-Aspartate <=> beta-Alanine. L-Aspartate <=> beta-Alanine + CO2 (R00489, EC 4.1.1.11). Catalysed by aspartate 1-decarboxylase: panD (WJM97_08015).
Step 5: (R)-Pantoate + beta-Alanine <=> Pantothenate. ATP + (R)-Pantoate + beta-Alanine <=> AMP + Diphosphate + Pantothenate (R02473, EC 6.3.2.1). Catalysed by pantoate ligase / CMP/dCMP kinase: WJM97_22590.

[Phenylalanine biosynthesis, chorismate => phenylpyruvate => phenylalanine (module M00024, partly present)]
Step 1: Chorismate <=> Prephenate (R01715, EC 5.4.99.5). Catalysed by chorismate mutase: aroH (WJM97_16915).
Step 2: Prephenate <=> Phenylpyruvate. Prephenate <=> Phenylpyruvate + H2O + CO2 (R01373, EC 4.2.1.51). Catalysed by prephenate dehydratase: pheA (WJM97_01750).
Step 3: Phenylpyruvate <=> L-Phenylalanine. Reaction R00694.

[Further reactions]
- 2,3-Dimethyl-5-phytylquinol <=> gamma-Tocopherol (R07502, EC 5.5.1.24). Catalysed by tocopherol cyclase: WJM97_00500.
- 2-Methyl-6-phytylquinol <=> delta-Tocopherol (R07503, EC 5.5.1.24). Catalysed by tocopherol cyclase: WJM97_00500.
- 6-Geranylgeranyl-2,3-dimethylbenzene-1,4-diol <=> gamma-Tocotrienol. gamma-Tocotrienol <=> 6-Geranylgeranyl-2,3-dimethylbenzene-1,4-diol (R10624, EC 5.5.1.24). Catalysed by tocopherol cyclase: WJM97_00500.
- 6-Geranylgeranyl-2-methylbenzene-1,4-diol <=> delta-Tocotrienol. delta-Tocotrienol <=> 6-Geranylgeranyl-2-methylbenzene-1,4-diol (R10623, EC 5.5.1.24). Catalysed by tocopherol cyclase: WJM97_00500.
- D-Ribulose 1,5-bisphosphate <=> 2-Phosphoglycolate + 3-Phospho-D-glycerate. D-Ribulose 1,5-bisphosphate + Oxygen <=> 3-Phospho-D-glycerate + 2-Phosphoglycolate (R03140, EC 4.1.1.39). Catalysed by ribulose-bisphosphate carboxylase large chain: WJM97_18400.
- Glycolate + Oxygen <=> Glyoxylate + Hydrogen peroxide (R00475, EC 1.1.3.15). Catalysed by glycolate dehydrogenase FAD-linked subunit: glcD (WJM97_00465).
